cardiolipin biosynthesis I in an organism or community that the file does not name
Subsystem of bin_009 (David-Lee86/min-com-choc), a genome-scale metabolic model of an organism or community that the file does not name. It holds 3 reactions and 2 genes.

1. 3-phosphatidyl-1'-glycerol-3'-phosphate synthase
   a CDP-diacylglycerol + sn-glycerol 3-phosphate → CMP + a phosphatidylglycerophosphate + H+  (cytosol)

2. PGP phosphatase
   a phosphatidylglycerophosphate + H2O → a phosphatidylglycerol + phosphate  (cytosol)
   Genes: bin_009_contig7_21309_21764_+

3. CARDIOLIPSYN-RXN
   2 a phosphatidylglycerol → a cardiolipin + glycerol  (cytosol)
   Genes: bin_009_contig12_93220_93789_-